# Cardiolipin Biosynthesis CL(18:2(9Z,12Z)/18:2(9Z,12Z)/20:2(11Z,14Z)/16:0) (SMP0295557)

Organism: Mus musculus
Category: Metabolite Pathway / Metabolic

## Description
Cardiolipin (CL) is an important component of the inner mitochondrial membrane where it constitutes about 20% of the total lipid composition. It is essential for the optimal function of numerous enzymes that are involved in mitochondrial energy metabolism (Wikipedia). Cardiolipin biosynthesis occurs mainly in the mitochondria, but there also exists an alternative synthesis route for CDP-diacylglycerol that takes place in the endoplasmic reticulum. This second route may supplement this pathway. All membrane-localized enzymes are coloured dark green in the image. First, dihydroxyacetone phosphate (or glycerone phosphate) from glycolysis is used by the cytosolic enzyme glycerol-3-phosphate dehydrogenase [NAD(+)] to synthesize sn-glycerol 3-phosphate. Second, the mitochondrial outer membrane enzyme glycerol-3-phosphate acyltransferase esterifies an acyl-group to the sn-1 position of sn-glycerol 3-phosphate to form 1-acyl-sn-glycerol 3-phosphate (lysophosphatidic acid or LPA). Third, the enzyme 1-acyl-sn-glycerol-3-phosphate acyltransferase converts LPA into phosphatidic acid (PA or 1,2-diacyl-sn-glycerol 3-phosphate) by esterifying an acyl-group to the sn-2 position of the glycerol backbone. PA is then transferred to the inner mitochondrial membrane to continue cardiolipin synthesis. Fourth, magnesium-dependent phosphatidate cytidylyltransferase catalyzes the conversion of PA into CDP-diacylglycerol. Fifth, CDP-diacylglycerol--glycerol-3-phosphate 3-phosphatidyltransferase synthesizes phosphatidylglycerophosphate (PGP). Sixth, phosphatidylglycerophosphatase and protein-tyrosine phosphatase dephosphorylates PGP to form phosphatidylglycerol (PG). Last, cardiolipin synthase catalyzes the synthesis of cardiolipin by transferring a phosphatidyl group from a second CDP-diacylglycerol to PG. It requires a divalent metal cation cofactor.

## Proteins
Glycerol-3-phosphate dehydrogenase [NAD(+)], cytoplasmic (Gpd1, P13707); Glycerol-3-phosphate dehydrogenase [NAD(+)], cytoplasmic (Gpd1, Q5DTS5); 1-Acyl-sn-glycerol-3-phosphate acyltransferase epsilon (Agpat5, Q9D1E8); 1-acyl-sn-glycerol-3-phosphate acyltransferase epsilon (Agpat5, Q8CGN6); Phosphatidate cytidylyltransferase 2 (Cds2, Q99L43); Phosphatidate cytidylyltransferase 2 (Cds2, Q6NSU1); CDP-diacylglycerol--glycerol-3-phosphate 3-phosphatidyltransferase, mitochondrial (Pgs1, Q8BHF7); CDP-diacylglycerol--glycerol-3-phosphate 3-phosphatidyltransferase, mitochondrial (Pgs1, Q8R4R7); Phosphatidylglycerophosphatase and protein-tyrosine phosphatase 1 (Ptpmt1, Q66GT5); Phosphatidylglycerophosphatase and protein-tyrosine phosphatase 1 (Ptpmt1, Q9D622); Glycerol-3-phosphate acyltransferase; Cardiolipin synthase

## Genes in the diagram
Gpam, Crls1

## Metabolites
CDP-DG(18:2(9Z,12Z)/18:2(9Z,12Z)); Coenzyme A; Cytidine monophosphate; Cytidine triphosphate; Dihydroxyacetone phosphate; Glycerol 3-phosphate; Hydrogen Ion; Linoleoyl-CoA; LysoPA(18:2(9Z,12Z)/0:0); NAD; NADH; PA(18:2(9Z,12Z)/18:2(9Z,12Z)); PG(16:0/16:0); PGP(18:2(9Z,12Z)/18:2(9Z,12Z)); Phosphate; Pyrophosphate; Water

## Reactions among these elements
1. Dihydroxyacetone phosphate + NADH => Glycerol 3-phosphate + NAD; catalyst: Glycerol-3-phosphate dehydrogenase [NAD(+)], cytoplasmic (Gpd1)
2. Linoleoyl-CoA + Glycerol 3-phosphate => Coenzyme A + LysoPA(18:2(9Z,12Z)/0:0); catalyst: Glycerol-3-phosphate acyltransferase (Gpam), glycerol-3-phosphate acyltransferase
3. LysoPA(18:2(9Z,12Z)/0:0) + Linoleoyl-CoA => PA(18:2(9Z,12Z)/18:2(9Z,12Z)) + Coenzyme A; catalyst: 1-Acyl-sn-glycerol-3-phosphate acyltransferase epsilon (Agpat5)
4. Cytidine triphosphate + PA(18:2(9Z,12Z)/18:2(9Z,12Z)) => Pyrophosphate + CDP-DG(18:2(9Z,12Z)/18:2(9Z,12Z)); catalyst: Phosphatidate cytidylyltransferase 2 (Cds2)
5. CDP-DG(18:2(9Z,12Z)/18:2(9Z,12Z)) + Glycerol 3-phosphate => PGP(18:2(9Z,12Z)/18:2(9Z,12Z)) + Cytidine monophosphate; catalyst: CDP-diacylglycerol--glycerol-3-phosphate 3-phosphatidyltransferase, mitochondrial (Pgs1)

## References
PMID 3027100, PMID 3755721, PMID 3015943, PMID 1721057, PMID 16682971, PMID 16141072